Inositol phosphate metabolism in Campylobacter coli H6
Subsystem of AGORA2 Campylobacter coli H6, a genome-scale metabolic model of Campylobacter coli H6, version 2.01. It holds 4 reactions and 4 genes.

reaction | equation | compartment | EC | gene rule | PMID
HMR_6549: 1-Phosphatidyl-1D-Myo-Inositol-3, 4-Bisphosphate 4-Phosphohydrolase | Water + 1-phosphatidyl-1D-myo-inositol 3,4-bisphosphate(5-) -> 1-phosphatidyl-1D-myo-inositol 3-phosphate(3-) + hydrogenphosphate | cytosol | 3.1.3.66 | CCO91_RS05155 | -
MI34PP: Inositol-3, 4-Bisphosphate 4-Phosphatase | Water + 1D-myo-Inositol 3,4-bisphosphate -> 1D-myo-inositol 3-phosphate(2-) + hydrogenphosphate | cytosol | 3.1.3.66 | CCO91_RS05155 | -
MINOHPPH: myo-Inositol-hexakisphosphate 6-phosphohydrolase | Water + myo-inositol hexakisphosphate(12-) <-> myo-inositol 1,3,4,5,6-pentakisphosphate(10-) + hydrogenphosphate | cytosol | - | CCO91_RS00485 or CCO91_RS08180 | -
PMIPPT: ATP:1-phosphatidyl-1D-myo-inositol-4-phosphate 5-phosphotransferase | ATP + 1-phosphatidyl-1D-myo-inositol 4-phosphate(3-) <-> ADP + proton + phosphatidylinositol 4,5-bisphosphate | cytosol | - | FOC43_RS05530 [WP_002778323.1] | -

Genes: CCO91_RS05155, CCO91_RS00485, CCO91_RS08180, FOC43_RS05530